Lysine biosynthesis in an organism or community that the file does not name
Subsystem of bin26.mdl (vicru93/Community-scale-metabolic-modelling-in-AD), a genome-scale metabolic model of an organism or community that the file does not name. It holds 13 reactions and 18 genes.
The model file names no subsystems; reactions are grouped by the subsystem or pathway that their identifiers have in BiGG, VMH, KEGG or MetaCyc, so a group may be only a fragment of its pathway.

1. L-aspartate-4-semialdehyde hydro-lyase [adding pyruvate and cyclizing; (2S,4S)-4-hydroxy-2,3,4,5-tetrahydrodipicolinate-forming], EC 4.3.3.7
   Pyruvate + L-Aspartate4-semialdehyde -> H2O + H+ + (2S,4S)-4-Hydroxy-2,3,4,5-tetrahydrodipicolinate  (cytosol)
   Genes: bin26.fa_assembly.RAST.CDS.1959 and bin26.fa_assembly.RAST.CDS.1959_mRNA and bin26.fa_assembly.RAST.CDS.712_mRNA and bin26.fa_assembly.RAST.CDS.712

2. 2,3,4,5-tetrahydrodipicolinate:NADP+ 4-oxidoreductase
   H2O + NADP + tetrahydrodipicolinate <-> NADPH + H+ + (2S,4S)-4-Hydroxy-2,3,4,5-tetrahydrodipicolinate  (cytosol)
   Genes: bin26.fa_assembly.RAST.CDS.713_mRNA and bin26.fa_assembly.RAST.CDS.713

3. 2,3,4,5-tetrahydrodipicolinate:NAD+ 4-oxidoreductase, EC 1.17.1.8
   H2O + NAD + tetrahydrodipicolinate <-> NADH + H+ + (2S,4S)-4-Hydroxy-2,3,4,5-tetrahydrodipicolinate  (cytosol)
   Genes: bin26.fa_assembly.RAST.CDS.713_mRNA and bin26.fa_assembly.RAST.CDS.713

4. rxn03012, EC 3.5.99.-
   L-2-Amino-6-oxopimelate -> H2O + H+ + tetrahydrodipicolinate  (cytosol)

5. 2,3,4,5-Tetrahydrodipicolinate:NADP+ oxidoreductase, EC 1.3.1.26
   NADP + tetrahydrodipicolinate <-> NADPH + H+ + Dihydrodipicolinate  (cytosol)
   Genes: bin26.fa_assembly.RAST.CDS.713_mRNA and bin26.fa_assembly.RAST.CDS.713

6. Acetyl-CoA:L-2,3,4,5-tetrahydrodipicolinate N2-acetyltransferase, EC 2.3.1.89
   H2O + Acetyl-CoA + tetrahydrodipicolinate -> CoA + L-2-Acetamido-6-oxopimelate  (cytosol)

7. Acetyl-L,L-diaminopimelate aminotransferase, EC 2.6.1.-
   L-2-Acetamido-6-oxopimelate + L-Glutamate -> N-acetyl-LL-2,6-diaminopimelate + 2-Oxoglutarate  (cytosol)

8. LL-2,6-diaminoheptanedioate:2-oxoglutarate aminotransferase, EC 2.6.1.83
   2-Oxoglutarate + LL-2,6-Diaminopimelate -> H2O + L-Glutamate + H+ + tetrahydrodipicolinate  (cytosol)
   Genes: bin26.fa_assembly.RAST.CDS.1181 and bin26.fa_assembly.RAST.CDS.1181_mRNA

9. N6-Acetyl-LL-2,6-diaminoheptanedioate amidohydrolase, EC 3.5.1.47
   H2O + N-acetyl-LL-2,6-diaminopimelate -> Acetate + LL-2,6-Diaminopimelate  (cytosol)

10. LL-2,6-Diaminoheptanedioate 2-epimerase, EC 5.1.1.7
   LL-2,6-Diaminopimelate <-> meso-2,6-Diaminopimelate  (cytosol)
   Genes: bin26.fa_assembly.RAST.CDS.254 and bin26.fa_assembly.RAST.CDS.254_mRNA

11. UDP-N-acetylmuramoyl-L-alanyl-D-glutamate:(L)-meso-2,6-diaminoheptanedioate gamma-ligase (ADP-forming), EC 6.3.2.13
   ATP + meso-2,6-Diaminopimelate + UDP-N-acetylmuramoyl-L-alanyl-D-glutamate -> ADP + Phosphate + H+ + UDP-N-acetylmuramoyl-L-alanyl-D-gamma-glutamyl-meso-2-6-diaminopimelate  (cytosol)
   Genes: bin26.fa_assembly.RAST.CDS.1965 and bin26.fa_assembly.RAST.CDS.1965_mRNA

12. UDP-N-acetylmuramoyl-L-alanyl-D-glutamyl-meso-2,6-diaminoheptanedioate:D-alanyl-D-alanine ligase(ADP-forming), EC 6.3.2.10, 6.3.2.15
   ATP + Ala-Ala + UDP-N-acetylmuramoyl-L-alanyl-D-gamma-glutamyl-meso-2-6-diaminopimelate -> ADP + Phosphate + H+ + UDP-N-acetylmuramoyl-L-alanyl-D-glutamyl-6-carboxy-L-lysyl-D-alanyl- D-alanine  (cytosol)
   Genes: (bin26.fa_assembly.RAST.CDS.1983_mRNA and bin26.fa_assembly.RAST.CDS.1983) or (bin26.fa_assembly.RAST.CDS.1485 and bin26.fa_assembly.RAST.CDS.1485_mRNA)

13. meso-2,6-diaminoheptanedioate carboxy-lyase (L-lysine-forming), EC 4.1.1.20
   H+ + meso-2,6-Diaminopimelate -> CO2 + L-Lysine  (cytosol)
   Genes: bin26.fa_assembly.RAST.CDS.2065_mRNA and bin26.fa_assembly.RAST.CDS.2065

Genes: bin26.fa_assembly.RAST.CDS.254, bin26.fa_assembly.RAST.CDS.254_mRNA, bin26.fa_assembly.RAST.CDS.1965, bin26.fa_assembly.RAST.CDS.1965_mRNA, bin26.fa_assembly.RAST.CDS.2065_mRNA, bin26.fa_assembly.RAST.CDS.2065, bin26.fa_assembly.RAST.CDS.1181, bin26.fa_assembly.RAST.CDS.1181_mRNA, bin26.fa_assembly.RAST.CDS.1983_mRNA, bin26.fa_assembly.RAST.CDS.1983, bin26.fa_assembly.RAST.CDS.1485, bin26.fa_assembly.RAST.CDS.1485_mRNA, bin26.fa_assembly.RAST.CDS.713_mRNA, bin26.fa_assembly.RAST.CDS.713, bin26.fa_assembly.RAST.CDS.1959, bin26.fa_assembly.RAST.CDS.1959_mRNA, bin26.fa_assembly.RAST.CDS.712_mRNA, bin26.fa_assembly.RAST.CDS.712